Citric acid cycle in Atopobium rimae ATCC 49626
Subsystem of AGORA 1.03 Atopobium rimae ATCC 49626, a genome-scale metabolic model of Atopobium rimae ATCC 49626. It holds 11 reactions and 2 genes.

- Flavin adenine dinucleotide reduced + Ubiquinone-8 ⇌ Flavin adenine dinucleotide oxidized + Ubiquinol-8 in the cytosol. succinate dehyrdogenase, no gene assigned.
- Fumarate + Menaquinol 8 → Menaquinone 8 + Succinate in the cytosol. fumarate reductase, no gene assigned.
- Flavin adenine dinucleotide oxidized + Succinate ⇌ Flavin adenine dinucleotide reduced + Fumarate in the cytosol. succinate dehydrogenase (EC 1.3.5.1), no gene assigned.
- 2-Demethylmenaquinol 8 + Fumarate → 2-Demethylmenaquinone 8 + Succinate in the cytosol. fumarate reductase (EC 1.3.99.1), no gene assigned.
- Ubiquinone-8 + Succinate → Fumarate + Ubiquinol-8 in the cytosol. succinate dehydrogenase (irreversible), no gene assigned.
- Fumarate + Ubiquinol-8 → Ubiquinone-8 + Succinate in the cytosol. fumarate reductase, no gene assigned.
- Fumarate + Water ⇌ (S)-malate(2-) in the cytosol. Fumarase (EC 4.2.1.2), no gene assigned.
- (S)-malate(2-) + Nicotinamide adenine dinucleotide ⇌ proton + Nicotinamide adenine dinucleotide - reduced + Oxaloacetate in the cytosol. Malate Dehydrogenase (EC 1.1.1.299, 1.1.1.37), no gene assigned.
- ITP(3-) + Oxaloacetate → carbon dioxide + IDP(3-) + Phosphoenolpyruvate in the cytosol. ITP oxaloacetate carboxy lyase adding ITP phosphoenolpyruvate forming, irreversible, encoded by g.2245.peg.15.
- ATP + Oxaloacetate → ADP + carbon dioxide + Phosphoenolpyruvate in the cytosol. phosphoenolpyruvate carboxykinase (EC 4.1.1.49), no gene assigned.
- (S)-malate(2-) + Nicotinamide adenine dinucleotide → carbon dioxide + Nicotinamide adenine dinucleotide - reduced + pyruvate in the cytosol. malic enzyme (NAD) (EC 1.1.1.38, 1.1.1.39), encoded by g.2245.peg.167.

Genes: g.2245.peg.167, g.2245.peg.15